One subsystem of blankName (bioengtaltech/eciYali5-GEM), a genome-scale metabolic model of Yarrowia lipolytica CLIB122: 5 reactions and 5 genes.

1. aldehyde dehydrogenase (3-aminopropanal, NAD)
   NAD + 3-aminopropanal + H2O + 1.71933 prot_Q6C9V7 -> 2 H+_p+1 + NADH + beta-alanine  (cytoplasm)
   Genes: YALI0D07942g

2. L-aspartate 1-carboxy-lyase (beta-alanine-forming)
   H+_p+1 + L-aspartate + 3.72993 prot_Q6C2F2 -> beta-alanine + CO2  (cytoplasm)
   Genes: YALI0F08415g

3. L-aspartate 1-carboxy-lyase (beta-alanine-forming)
   H+_p+1 + L-aspartate + 1.78224 prot_Q6CBP5 -> beta-alanine + CO2  (cytoplasm)
   Genes: YALI0C16753g

4. aldehyde dehydrogenase (3-aminopropanal, NAD)
   NAD + 3-aminopropanal + H2O + 1.18082 prot_Q6C2W9 -> 2 H+_p+1 + NADH + beta-alanine  (cytoplasm)
   Genes: YALI0F04444g

5. deoxyhypusine synthase, cytosolic/mitochondrial
   H2O [cytoplasm] + spermidine [cytoplasm] + ubiquinone-6 [mitochondrion] + 0.158511 prot_Q6CG56 [cytoplasm] -> 4-aminobutanal [cytoplasm] + trimethylenediamine [cytoplasm] + ubiquinol-6 [mitochondrion]
   Genes: YALI0B00726g

Subsystem: beta-Alanine metabolism